Histidine metabolism in Coriobacterium glomerans (strain ATCC 49209 / DSM 20642 / JCM 10262 / PW2)
Subsystem of Path2Models BMID000000140448, a genome-scale metabolic model of Coriobacterium glomerans (strain ATCC 49209 / DSM 20642 / JCM 10262 / PW2). It holds 2 reactions and 4 genes.
The model assigns no subsystems; reactions are grouped by the KEGG pathway of their KEGG reaction, so a group may be only a fragment of its pathway. Arrows are two-way because the pipeline did not curate directions.

reaction | equation | compartment | EC | gene rule | PMID
L-Histidinol-phosphate phosphohydrolase | L-histidinol(1+) + phosphate <-> L-histidinol phosphate(1-) + H2O | intracellular | 3.1.3.15 | Corgl_0812 | -
S-adenosyl-L-methionine:L-histidine N-methyltransferase | H(+) + S-adenosyl-L-homocysteine + N(pros)-methyl-L-histidine <-> L-histidine zwitterion + S-adenosyl-L-methionine | intracellular | 2.1.1.- | Corgl_0059 or Corgl_0746 or Corgl_0820 | -

Genes: Corgl_0812, Corgl_0059, Corgl_0746, Corgl_0820